C3M10 (sirno/niche_expansion_data): Tyrosine metabolism
Organism: an organism or community that the file does not name
6 reactions and 7 genes.
The model file names no subsystems; reactions are grouped by the subsystem or pathway that their identifiers have in BiGG, VMH, KEGG or MetaCyc, so a group may be only a fragment of its pathway.

1. 4 Hydroxyphenylpyruvateoxygen oxidoreductase (34HPPOR), EC 1.13.11.27
   3-(4-Hydroxyphenyl)pyruvate + O2 => CO2 + Homogentisate  (cytosol)

2. Homogentisateoxygen 1 2 oxidoreductase  decyclizing (HGNTOR), EC 1.13.11.5
   O2 + Homogentisate => H+ + 4 Maleylacetoacetate  (cytosol)
   Genes: SEED_fig_6666666_304727_peg_968

3. Maleylacetoacetate isomerase (MACACI), EC 5.2.1.2
   4 Maleylacetoacetate => 4 Fumarylacetoacetate  (cytosol)
   Genes: SEED_fig_6666666_304727_peg_961

4. Fumarylacetoacetase (FUMAC), EC 3.7.1.2
   H2O + 4 Fumarylacetoacetate => Acetoacetate + Fumarate + H+  (cytosol)
   Genes: SEED_fig_6666666_304727_peg_967

5. 2-hydroxyhepta-2,4-diene-1,7-dioate isomerase (HHDDI)
   2-Hydroxyhepta-2-4-dienedioate <=> 2-Oxohept-3-ene-1,7-dioate  (cytosol)
   Genes: SEED_fig_6666666_304727_peg_141 or SEED_fig_6666666_304727_peg_3452

6. 2-oxo-hept-3-ene-1,7-dioate hydratase (OHEDH), EC 4.2.1.-
   H2O + 2-Oxohept-3-ene-1,7-dioate => 2,4-Dihydroxyhept-2-enedioate  (cytosol)
   Genes: SEED_fig_6666666_304727_peg_1730 or SEED_fig_6666666_304727_peg_379